# Metabolic pathways - Cupriavidus necator H16 (part 4 of 10)
KEGG pathway reh01100
Organism: Cupriavidus necator H16 (Prokaryotes > Bacteria > Betaproteobacteria > Cupriavidus)
Genes are placed on KEGG's reference pathway by orthology. The organism may not use every step.

[Entner-Doudoroff pathway, glucose-6P => glyceraldehyde-3P + pyruvate (module M00008, complete in this genome)]
4. 2-Dehydro-3-deoxy-6-phospho-D-gluconate <=> D-Glyceraldehyde 3-phosphate + Pyruvate (R05605, EC 4.1.2.14). Catalysed by 2-dehydro-3-deoxyphosphogluconate aldolase / (4S)-4-hydroxy-2-oxoglutarate aldolase: eda (H16_B1213).

[Assimilatory sulfate reduction, sulfate => H2S (module M00176, complete in this genome)]
1. Sulfate <=> Adenylyl sulfate. ATP + Sulfate <=> Diphosphate + Adenylyl sulfate (R00529, EC 2.7.7.4). Catalysed by bifunctional enzyme CysN/CysC: cysN2 (H16_B0626); sulfate adenylyltransferase subunit 1: cysN1 (H16_A2995); sulfate adenylyltransferase subunit 2: cysD (H16_A2996), cysH2 (H16_B0627).
2. Adenylyl sulfate <=> 3'-Phosphoadenylyl sulfate. ATP + Adenylyl sulfate <=> ADP + 3'-Phosphoadenylyl sulfate (R00509, EC 2.7.1.25). Catalysed by bifunctional enzyme CysN/CysC: cysN2.
3. 3'-Phosphoadenylyl sulfate <=> Sulfite. Thioredoxin + 3'-Phosphoadenylyl sulfate <=> Thioredoxin disulfide + Sulfite + Adenosine 3',5'-bisphosphate (R02021, EC 1.8.4.8). Catalysed by phosphoadenosine phosphosulfate reductase: cysH (H16_A2997).
4. Sulfite <=> Hydrogen sulfide. Hydrogen sulfide + 3 NADP+ + 3 H2O <=> Sulfite + 3 NADPH + 3 H+ (R00858, EC 1.8.1.2). Catalysed by sulfite reductase (NADPH) flavoprotein alpha-component: h16_B2500 (H16_B2500); sulfite reductase (NADPH) hemoprotein beta-component: cysI2 (H16_A1639), cysI1 (H16_A2999).

[Glycine cleavage system (module M00621, complete in this genome)]
1. Glycine + Lipoylprotein <=> [Protein]-S8-aminomethyldihydrolipoyllysine + CO2 (R03425, EC 1.4.4.2). Catalysed by glycine cleavage system P protein (glycine dehydrogenase): gcvP (H16_A3621).
2. [Protein]-S8-aminomethyldihydrolipoyllysine + Tetrahydrofolate <=> Dihydrolipoylprotein + 5,10-Methylenetetrahydrofolate + Ammonia (R04125, EC 2.1.2.10). Catalysed by glycine cleavage system T protein (aminomethyltransferase): gcvT1 (H16_A3619).
3. Dihydrolipoylprotein <=> Lipoylprotein. Dihydrolipoylprotein + NAD+ <=> Lipoylprotein + NADH + H+ (R03815, EC 1.8.1.4). Catalysed by dihydrolipoyl dehydrogenase: pdhL, odhL, h16_B1098.
4. From the substrate of step 2: Glycine + Tetrahydrofolate <=> Ammonia + 5,10-Methylenetetrahydrofolate. Glycine + Tetrahydrofolate + NAD+ <=> 5,10-Methylenetetrahydrofolate + Ammonia + CO2 + NADH + H+ (R01221, EC 1.4.1.27). Catalysed by glycine cleavage system P protein (glycine dehydrogenase): gcvP; dihydrolipoyl dehydrogenase: pdhL, odhL, h16_B1098; glycine cleavage system T protein (aminomethyltransferase): gcvT1; glycine cleavage system H protein: gcvH (H16_A3620).

[Dissimilatory nitrate reduction, nitrate => ammonia (module M00530, complete in this genome)]
1. Nitrate <=> Nitrite. Nitrite + Acceptor + H2O <=> Nitrate + Reduced acceptor (R00798, EC 1.7.99.-). Catalysed by nitrate reductase / nitrite oxidoreductase, alpha subunit: narG2 (H16_B2265), narG (PHG270); nitrate reductase / nitrite oxidoreductase, beta subunit: narH2 (H16_B2266), narH (PHG271); assimilatory nitrate reductase catalytic subunit: h16_B0776 (H16_B0776); nitrate reductase gamma subunit: narI2 (H16_B2268), narI (PHG273); nitrate reductase (cytochrome): napA (PHG211); nitrate reductase (cytochrome), electron transfer subunit: napB (PHG212). Alternatively: Nitrate + Hydroquinone <=> Nitrite + Quinone + H2O (R09497, EC 1.7.5.1). Catalysed by nitrate reductase / nitrite oxidoreductase, alpha subunit: narG2, narG; nitrate reductase / nitrite oxidoreductase, beta subunit: narH2, narH; nitrate reductase gamma subunit: narI2, narI. Alternatively: 2 Ferrocytochrome + Nitrate <=> 2 Ferricytochrome + Nitrite + H2O (R03071, EC 1.9.6.1). Catalysed by nitrate reductase (cytochrome): napA.
2. Nitrite <=> Ammonia. Ammonia + 3 NAD+ + 2 H2O <=> Nitrite + 3 NADH + 3 H+ (R00787, EC 1.7.1.15, 1.7.1.4). Catalysed by nitrite reductase (NADH) large subunit: nasD (H16_B0779); nitrite reductase (NADH) small subunit: nasE (H16_B0778); nitrite reductase [NAD(P)H] large subunit: h16_B0777 (H16_B0777).

[Catechol ortho-cleavage, catechol => 3-oxoadipate (module M00568, complete in this genome)]
1. Catechol <=> cis,cis-Muconate. Catechol + Oxygen <=> cis,cis-Muconate (R00817, EC 1.13.11.1). Catalysed by catechol 1,2-dioxygenase: pcaH2 (H16_A0633), catA (H16_A1964).
2. cis,cis-Muconate <=> (S)-5-Oxo-2,5-dihydrofuran-2-acetate (R06989, EC 5.5.1.1). Catalysed by muconate cycloisomerase: catB3 (H16_A1966), catB4 (H16_B0536), catB2 (PHG394), catB1 (PHG405).
3. (S)-5-Oxo-2,5-dihydrofuran-2-acetate <=> 2-Oxo-2,3-dihydrofuran-5-acetate (R06990, EC 5.3.3.4). Catalysed by muconolactone D-isomerase: catC3 (H16_A1967), catC2 (H16_B1584), mmlJ (PHG384), catC (PHG404).
4. 2-Oxo-2,3-dihydrofuran-5-acetate <=> 3-Oxoadipate. 2-Oxo-2,3-dihydrofuran-5-acetate + H2O <=> 3-Oxoadipate (R02991, EC 3.1.1.24). Catalysed by 3-oxoadipate enol-lactonase: h16_A0147 (H16_A0147), catD1 (H16_A1968), catD2 (H16_B1583); 3-oxoadipate enol-lactonase / 4-carboxymuconolactone decarboxylase: pcaCD (H16_B2288).

[Leucine biosynthesis, 2-oxoisovalerate => 2-oxoisocaproate (module M00432, complete in this genome)]
1. 3-Methyl-2-oxobutanoic acid + Acetyl-CoA <=> alpha-Isopropylmalate. alpha-Isopropylmalate + CoA <=> Acetyl-CoA + 3-Methyl-2-oxobutanoic acid + H2O (R01213, EC 2.3.3.13). Catalysed by 2-isopropylmalate synthase: leuA1 (H16_A1041), leuA2 (H16_B0081).
2. alpha-Isopropylmalate => (2R,3S)-3-Isopropylmalate. alpha-Isopropylmalate <=> 2-Isopropylmaleate + H2O (R03968, EC 4.2.1.33). Catalysed by 3-isopropylmalate/(R)-2-methylmalate dehydratase large subunit: leuC1 (H16_A1236), leuC2 (H16_A1549), leuC3 (H16_A2621), leuC4 (H16_B0052), leuC5 (H16_B2275); 3-isopropylmalate/(R)-2-methylmalate dehydratase small subunit: leuD1 (H16_A1237), leuD2 (H16_A1550), leuD3 (H16_A2620), leuD4 (H16_B0051), leuD5 (H16_B2276). Then: (2R,3S)-3-Isopropylmalate <=> 2-Isopropylmaleate + H2O (R04001, EC 4.2.1.33). Catalysed by 3-isopropylmalate/(R)-2-methylmalate dehydratase large subunit: leuC1, leuC2, leuC3, leuC4, leuC5; 3-isopropylmalate/(R)-2-methylmalate dehydratase small subunit: leuD1, leuD2, leuD3, leuD4, leuD5.
3. (2R,3S)-3-Isopropylmalate <=> 4-Methyl-2-oxopentanoate. (2R,3S)-3-Isopropylmalate + NAD+ <=> (2S)-2-Isopropyl-3-oxosuccinate + NADH + H+ (R04426, EC 1.1.1.85). Catalysed by 3-isopropylmalate dehydrogenase: leuB3 (H16_A2619). Then: 4-Methyl-2-oxopentanoate + CO2 <=> (2S)-2-Isopropyl-3-oxosuccinate (R01652). Non-enzymatic.

[Fatty acid biosynthesis, initiation (module M00082, complete in this genome)]
1. Acetyl-CoA <=> Malonyl-CoA. ATP + Acetyl-CoA + HCO3- <=> ADP + Orthophosphate + Malonyl-CoA (R00742, EC 6.4.1.2). Catalysed by acetyl-CoA carboxylase, biotin carboxylase subunit: accC2 (H16_A3172); acetyl-CoA carboxylase carboxyl transferase subunit alpha: accA1 (H16_A1223); acetyl-CoA carboxylase carboxyl transferase subunit beta: accD (H16_A2611); acetyl-CoA carboxylase biotin carboxyl carrier protein: accB (H16_A3171); acetyl-CoA/propionyl-CoA/long-chain acyl-CoA carboxylase, biotin carboxylase, biotin carboxyl carrier protein: h16_B1757 (H16_B1757).
2. Malonyl-CoA <=> Malonyl-[acyl-carrier protein]. Malonyl-CoA + Acyl-carrier protein <=> CoA + Malonyl-[acyl-carrier protein] (R01626, EC 2.3.1.39). Catalysed by [acyl-carrier-protein] S-malonyltransferase: fabD (H16_A2568).
3. From the substrate of step 1: Acetyl-CoA <=> Acetyl-[acyl-carrier protein]. Reaction R01624. No gene is listed for this step.
4. Acetyl-[acyl-carrier protein] + Malonyl-[acyl-carrier protein] <=> Acetoacetyl-[acp]. Reaction R04355 (fabB, fabF), as in step 1 of module M00083.
* Alternative to steps 3-4: Acetyl-CoA + Malonyl-[acyl-carrier protein] <=> Acetoacetyl-[acp]. Acetyl-CoA + Malonyl-[acyl-carrier protein] <=> Acetoacetyl-[acp] + CoA + CO2 (R10707, EC 2.3.1.180). Catalysed by 3-oxoacyl-[acyl-carrier-protein] synthase III: fabH (H16_A2569).

[dTDP-L-Rha biosynthesis, Glc-1P => dTDP-L-Rha (module M00793, complete in this genome)]
1. D-Glucose 1-phosphate <=> dTDP-glucose. dTTP + D-Glucose 1-phosphate <=> Diphosphate + dTDP-glucose (R02328, EC 2.7.7.24). Catalysed by glucose-1-phosphate thymidylyltransferase: rfbA (H16_A1864), h16_A2907 (H16_A2907).
2. dTDP-glucose <=> dTDP-4-oxo-6-deoxy-D-glucose. dTDP-glucose <=> dTDP-4-oxo-6-deoxy-D-glucose + H2O (R06513, EC 4.2.1.46). Catalysed by dTDP-glucose 4,6-dehydratase: rfbB2 (H16_A1851), h16_A2909 (H16_A2909).
3. dTDP-4-oxo-6-deoxy-D-glucose <=> dTDP-4-dehydro-beta-L-rhamnose (R06514, EC 5.1.3.13). Catalysed by dTDP-4-dehydrorhamnose 3,5-epimerase: rfbC (H16_A1848), h16_A2906 (H16_A2906).
4. dTDP-4-dehydro-beta-L-rhamnose <=> dTDP-L-rhamnose. dTDP-L-rhamnose + NADP+ <=> dTDP-4-dehydro-beta-L-rhamnose + NADPH + H+ (R02777, EC 1.1.1.133). Catalysed by dTDP-4-dehydrorhamnose reductase: rfbD (H16_A1850), h16_A2908 (H16_A2908).

[Lipoic acid biosynthesis, plants and bacteria, octanoyl-ACP => dihydrolipoyl-E2/H (module M00881, complete in this genome)]
1. Octanoyl-[acp] <=> [Lipoyl-carrier protein E2]-N6-octanoyl-L-lysine. Octanoyl-[acp] + Lipoyl-carrier protein E2 <=> [Lipoyl-carrier protein E2]-N6-octanoyl-L-lysine + Acyl-carrier protein (R12427, EC 2.3.1.181). Catalysed by lipoyl(octanoyl) transferase: lipB (H16_A0122).
2. [Lipoyl-carrier protein E2]-N6-octanoyl-L-lysine <=> Enzyme N6-(dihydrolipoyl)lysine. [Lipoyl-carrier protein E2]-N6-octanoyl-L-lysine + [Fe-S] cluster scaffold protein carrying a [4Fe-4S]2+ cluster + 2 S-Adenosyl-L-methionine + 2 Reduced [2Fe-2S] ferredoxin + 8 H+ <=> Enzyme N6-(dihydrolipoyl)lysine + [Fe-S] cluster scaffold protein + 2 Hydrogen sulfide + 4 Fe2+ + 2 L-Methionine + 2 5'-Deoxyadenosine + 2 Oxidized [2Fe-2S] ferredoxin (R12423, EC 2.8.1.8). Catalysed by lipoyl synthase: lipA (H16_A0123).
3. From the substrate of step 1: Octanoyl-[acp] <=> [Glycine cleavage system H]-N6-octanoyl-L-lysine. Octanoyl-[acp] + Glycine cleavage system H <=> [Glycine cleavage system H]-N6-octanoyl-L-lysine + Acyl-carrier protein (R12428, EC 2.3.1.181). Catalysed by lipoyl(octanoyl) transferase: lipB.
4. [Glycine cleavage system H]-N6-octanoyl-L-lysine <=> Dihydrolipoylprotein. [Glycine cleavage system H]-N6-octanoyl-L-lysine + [Fe-S] cluster scaffold protein carrying a [4Fe-4S]2+ cluster + 2 S-Adenosyl-L-methionine + 2 Reduced [2Fe-2S] ferredoxin + 8 H+ <=> Dihydrolipoylprotein + [Fe-S] cluster scaffold protein + 2 Hydrogen sulfide + 4 Fe2+ + 2 L-Methionine + 2 5'-Deoxyadenosine + 2 Oxidized [2Fe-2S] ferredoxin (R12424, EC 2.8.1.8). Catalysed by lipoyl synthase: lipA.

[Guanine ribonucleotide degradation, GMP => Urate (module M00959, complete in this genome)]
1. GMP <=> Guanosine. GMP + H2O <=> Guanosine + Orthophosphate (R01227, EC 3.1.3.5). Catalysed by 5'/3'-nucleotidase: surE, h16_B0594.
2. Guanosine <=> Guanine. Guanosine + Orthophosphate <=> Guanine + alpha-D-Ribose 1-phosphate (R02147, EC 2.4.2.1). Catalysed by purine-nucleoside/S-methyl-5'-thioadenosine phosphorylase / adenosine deaminase: h16_A1435; purine/pyrimidine-nucleoside phosphorylase: h16_A3062.
3. Guanine <=> Xanthine. Guanine + H2O <=> Xanthine + Ammonia (R01676, EC 3.5.4.3). Catalysed by guanine deaminase: guaD (H16_A1013), h16_B0797 (H16_B0797).
4. Xanthine <=> Urate. Reaction R02103 (coxL5, xdhB2, xdhA2, xdhA1, xdhB1, xdhC2), as in step 1 of module M00546.

[UDP-MurNAc biosynthesis, anhMurNAc => UDP-MurNAc (module M00996, complete in this genome)]
1. 1,6-Anhydro-N-acetyl-beta-muramate <=> N-Acetylmuramic acid 6-phosphate. ATP + 1,6-Anhydro-N-acetyl-beta-muramate + H2O <=> ADP + N-Acetylmuramic acid 6-phosphate (R12755, EC 2.7.1.170). Catalysed by anhydro-N-acetylmuramic acid kinase: h16_A0488 (H16_A0488).
2. N-Acetylmuramic acid 6-phosphate <=> N-Acetylmuramate. N-Acetylmuramic acid 6-phosphate + H2O <=> N-Acetylmuramate + Orthophosphate (R11785, EC 3.1.3.105). Catalysed by N-acetyl-D-muramate 6-phosphate phosphatase: h16_A0786 (H16_A0786).
3. N-Acetylmuramate <=> N-Acetylmuramic acid alpha-1-phosphate. N-Acetylmuramate + ATP <=> N-Acetylmuramic acid alpha-1-phosphate + ADP (R11024, EC 2.7.1.221). Catalysed by N-acetylmuramate 1-kinase: h16_A0510 (H16_A0510).
4. N-Acetylmuramic acid alpha-1-phosphate <=> UDP-N-acetylmuramate. N-Acetylmuramic acid alpha-1-phosphate + UTP <=> UDP-N-acetylmuramate + Diphosphate (R11025, EC 2.7.7.99). Catalysed by N-acetyl-alpha-D-muramate 1-phosphate uridylyltransferase: h16_A0507 (H16_A0507).

[Serine biosynthesis, glycerate-3P => serine (module M00020, complete in this genome)]
1. 3-Phospho-D-glycerate <=> 3-Phosphonooxypyruvate. 3-Phospho-D-glycerate + NAD+ <=> 3-Phosphonooxypyruvate + NADH + H+ (R01513, EC 1.1.1.95). Catalysed by D-3-phosphoglycerate dehydrogenase / 2-oxoglutarate reductase: serA1 (H16_A3712), serA2 (H16_B0347), serA4 (H16_B0824), serA6 (H16_B1819).
2. 3-Phosphonooxypyruvate <=> O-Phospho-L-serine. O-Phospho-L-serine + 2-Oxoglutarate <=> 3-Phosphonooxypyruvate + L-Glutamate (R04173, EC 2.6.1.52). Catalysed by phosphoserine aminotransferase: serC (H16_A0791).
3. O-Phospho-L-serine <=> L-Serine. O-Phospho-L-serine + H2O <=> L-Serine + Orthophosphate (R00582, EC 3.1.3.3). Catalysed by phosphoserine phosphatase: serB1 (H16_A1452).

[Phenylalanine biosynthesis, chorismate => phenylpyruvate => phenylalanine (module M00024, complete in this genome)]
1. Chorismate <=> Prephenate (R01715, EC 5.4.99.5). Catalysed by chorismate mutase / prephenate dehydratase: pheA (H16_A0792).
2. Prephenate <=> Phenylpyruvate. Prephenate <=> Phenylpyruvate + H2O + CO2 (R01373, EC 4.2.1.51). Catalysed by chorismate mutase / prephenate dehydratase: pheA.
3. Phenylpyruvate <=> L-Phenylalanine. L-Phenylalanine + 2-Oxoglutarate <=> Phenylpyruvate + L-Glutamate (R00694, EC 2.6.1.57, 2.6.1.9). Catalysed by histidinol-phosphate aminotransferase: hisC1, hisC2; aromatic-amino-acid transaminase: tyrB1, h16_A1494, tyrB2.

[Proline biosynthesis, glutamate => proline (module M00015, complete in this genome)]
1. L-Glutamate <=> L-Glutamyl 5-phosphate. ATP + L-Glutamate <=> ADP + L-Glutamyl 5-phosphate (R00239, EC 2.7.2.11). Catalysed by glutamate 5-kinase: proB (H16_A3249).
2. L-Glutamyl 5-phosphate <=> L-Glutamate 5-semialdehyde. L-Glutamate 5-semialdehyde + Orthophosphate + NADP+ <=> L-Glutamyl 5-phosphate + NADPH + H+ (R03313, EC 1.2.1.41). Catalysed by glutamate-5-semialdehyde dehydrogenase: proA (H16_A3136).
3. L-Glutamate 5-semialdehyde <=> (S)-1-Pyrroline-5-carboxylate. L-Glutamate 5-semialdehyde <=> (S)-1-Pyrroline-5-carboxylate + H2O (R03314). Non-enzymatic.
4. (S)-1-Pyrroline-5-carboxylate <=> L-Proline. L-Proline + NADP+ <=> (S)-1-Pyrroline-5-carboxylate + NADPH + H+ (R01251, EC 1.5.1.2). Catalysed by pyrroline-5-carboxylate reductase: proC (H16_A3106).

[UDP-Glc biosynthesis, Glc => UDP-Glc (module M00549, complete in this genome)]
1. alpha-D-Glucose <=> alpha-D-Glucose 6-phosphate. ATP + alpha-D-Glucose <=> ADP + alpha-D-Glucose 6-phosphate (R01786, EC 2.7.1.2). Catalysed by glucokinase: glk (H16_B2564).
2. alpha-D-Glucose 6-phosphate <=> D-Glucose 1-phosphate. D-Glucose 1-phosphate <=> alpha-D-Glucose 6-phosphate (R00959, EC 5.4.2.2). Catalysed by phosphomannomutase / phosphoglucomutase: manB1 (H16_A1847), manB2 (H16_A2885).
3. D-Glucose 1-phosphate <=> UDP-glucose. UTP + D-Glucose 1-phosphate <=> Diphosphate + UDP-glucose (R00289, EC 2.7.7.9). Catalysed by UTP--glucose-1-phosphate uridylyltransferase: galU (H16_A2752).

[Betaine biosynthesis, choline => betaine (module M00555, complete in this genome)]
1. Choline <=> Betaine aldehyde. Choline + Acceptor <=> Betaine aldehyde + Reduced acceptor (R01025, EC 1.1.99.1). Catalysed by choline dehydrogenase: betA1 (H16_B2131).
2. Betaine aldehyde <=> Betaine. Betaine aldehyde + NAD+ + H2O <=> Betaine + NADH + 2 H+ (R02565, EC 1.2.1.8). Catalysed by betaine-aldehyde dehydrogenase: betB (H16_B2130). Alternatively: Betaine aldehyde + NADP+ + H2O <=> Betaine + NADPH + 2 H+ (R02566, EC 1.2.1.8). Catalysed by betaine-aldehyde dehydrogenase: betB.

[Phosphatidylethanolamine (PE) biosynthesis, PA => PS => PE (module M00093, complete in this genome)]
1. Phosphatidate <=> CDP-diacylglycerol. CTP + Phosphatidate <=> Diphosphate + CDP-diacylglycerol (R01799, EC 2.7.7.41). Catalysed by phosphatidate cytidylyltransferase: h16_A2050 (H16_A2050), h16_A2088 (H16_A2088).
2. CDP-diacylglycerol <=> Phosphatidylserine. CDP-diacylglycerol + L-Serine <=> CMP + Phosphatidylserine (R01800, EC 2.7.8.8). Catalysed by CDP-diacylglycerol---serine O-phosphatidyltransferase: pssA (H16_A1039), h16_B1122 (H16_B1122).
3. Phosphatidylserine <=> Phosphatidylethanolamine. Phosphatidylserine <=> Phosphatidylethanolamine + CO2 (R02055, EC 4.1.1.65). Catalysed by phosphatidylserine decarboxylase: psd (H16_A1038).

[GDP-Man biosynthesis, Fru-6P => GDP-Man (module M01000, complete in this genome)]
1. D-Fructose 6-phosphate <=> D-Mannose 6-phosphate. D-Mannose 6-phosphate <=> D-Fructose 6-phosphate (R00772, EC 5.3.1.8). Catalysed by mannose-1-phosphate guanylyltransferase / mannose-6-phosphate isomerase: manC1 (H16_A1854), manC2 (H16_A2905).
2. D-Mannose 6-phosphate <=> D-Mannose 1-phosphate (R01818, EC 5.4.2.8). Catalysed by phosphomannomutase / phosphoglucomutase: manB1, manB2.
3. D-Mannose 1-phosphate <=> GDP-mannose. GTP + D-Mannose 1-phosphate <=> Diphosphate + GDP-mannose (R00885, EC 2.7.7.13). Catalysed by mannose-1-phosphate guanylyltransferase / mannose-6-phosphate isomerase: manC1, manC2.

[GDP-6-deoxy-Tal biosynthesis, GDP-Man => GDP-6-deoxy-Tal (module M01019, complete in this genome)]
1. GDP-mannose <=> GDP-4-dehydro-6-deoxy-D-mannose. GDP-mannose <=> GDP-4-dehydro-6-deoxy-D-mannose + H2O (R00888, EC 4.2.1.47). Catalysed by GDPmannose 4,6-dehydratase: h16_A2900 (H16_A2900).
2. GDP-4-dehydro-6-deoxy-D-mannose <=> GDP-6-deoxy-D-talose. GDP-6-deoxy-D-talose + NAD+ <=> GDP-4-dehydro-6-deoxy-D-mannose + NADH + H+ (R03396, EC 1.1.1.135). Catalysed by GDP-6-deoxy-D-talose 4-dehydrogenase: h16_A2899 (H16_A2899). Alternatively: GDP-6-deoxy-D-talose + NADP+ <=> GDP-4-dehydro-6-deoxy-D-mannose + NADPH + H+ (R03398, EC 1.1.1.135). Catalysed by GDP-6-deoxy-D-talose 4-dehydrogenase: h16_A2899.

[Cysteine biosynthesis, serine => cysteine (module M00021, complete in this genome)]
1. L-Serine <=> O-Acetyl-L-serine. L-Serine + Acetyl-CoA <=> O-Acetyl-L-serine + CoA (R00586, EC 2.3.1.30). Catalysed by serine O-acetyltransferase: cysE (H16_A1216).
2. O-Acetyl-L-serine + Hydrogen sulfide <=> L-Cysteine. O-Acetyl-L-serine + Hydrogen sulfide <=> L-Cysteine + Acetate (R00897, EC 2.5.1.47). Catalysed by cysteine synthase: cysK2 (H16_A1903), cysK4 (H16_B2378).

[Glutathione biosynthesis, glutamate => glutathione (module M00118, complete in this genome)]
1. L-Glutamate <=> gamma-L-Glutamyl-L-cysteine. ATP + L-Glutamate + L-Cysteine <=> ADP + Orthophosphate + gamma-L-Glutamyl-L-cysteine (R00894, EC 6.3.2.2). Catalysed by glutamate---cysteine ligase: gshA (H16_A0322); glutamate---cysteine ligase / carboxylate-amine ligase: h16_A3627 (H16_A3627).
2. gamma-L-Glutamyl-L-cysteine <=> Glutathione. ATP + gamma-L-Glutamyl-L-cysteine + Glycine <=> ADP + Orthophosphate + Glutathione (R00497, EC 6.3.2.3). Catalysed by glutathione synthase: gshB (H16_A0323).

[Benzene degradation, benzene => catechol (module M00548, complete in this genome)]
1. Benzene <=> Phenol. Benzene + Oxygen + NADH + H+ <=> Phenol + NAD+ + H2O (R10042, EC 1.14.13.244). Catalysed by phenol/toluene 2-monooxygenase (NADH) P3/A3: poxD (H16_B0542); phenol/toluene 2-monooxygenase (NADH) P1/A1: poxB (H16_B0540); phenol/toluene 2-monooxygenase (NADH) P2/A2: poxC (H16_B0541); phenol/toluene 2-monooxygenase (NADH) P4/A4: poxE (H16_B0543); phenol/toluene 2-monooxygenase (NADH) P5/A5: poxF (H16_B0544); phenol/toluene 2-monooxygenase (NADH) P0/A0: poxA (H16_B0539).
2. Phenol <=> Catechol. Phenol + Oxygen + NADH + H+ <=> Catechol + NAD+ + H2O (R10043, EC 1.14.13.244). Catalysed by phenol/toluene 2-monooxygenase (NADH) P3/A3: poxD; phenol/toluene 2-monooxygenase (NADH) P1/A1: poxB; phenol/toluene 2-monooxygenase (NADH) P2/A2: poxC; phenol/toluene 2-monooxygenase (NADH) P4/A4: poxE; phenol/toluene 2-monooxygenase (NADH) P5/A5: poxF; phenol/toluene 2-monooxygenase (NADH) P0/A0: poxA.

[Phosphate acetyltransferase-acetate kinase pathway, acetyl-CoA => acetate (module M00579, complete in this genome)]
1. Acetyl-CoA <=> Acetyl phosphate. Acetyl-CoA + Orthophosphate <=> CoA + Acetyl phosphate (R00230, EC 2.3.1.8). Catalysed by phosphate acetyltransferase: pta1 (H16_B1631), pta2 (H16_B1871).
2. Acetyl phosphate <=> Acetate. ATP + Acetate <=> ADP + Acetyl phosphate (R00315, EC 2.7.2.1). Catalysed by acetate kinase: ackA2 (H16_A0670), ackA (H16_B1630).

[Proline degradation, proline => glutamate (module M00970, complete in this genome)]
1. L-Proline <=> (S)-1-Pyrroline-5-carboxylate. L-Proline + Quinone <=> (S)-1-Pyrroline-5-carboxylate + Hydroquinone (R01253, EC 1.5.5.2). Catalysed by RHH-type transcriptional regulator, proline utilization regulon repressor / proline dehydrogenase / delta 1-pyrroline-5-carboxylate dehydrogenase: putA (H16_A3631).
2. (S)-1-Pyrroline-5-carboxylate <=> L-Glutamate 5-semialdehyde. L-Glutamate 5-semialdehyde <=> (S)-1-Pyrroline-5-carboxylate + H2O (R03314). Non-enzymatic.
3. L-Glutamate 5-semialdehyde <=> L-Glutamate. L-Glutamate 5-semialdehyde + NADP+ + H2O <=> L-Glutamate + NADPH + H+ (R13148, EC 1.2.1.88). Catalysed by RHH-type transcriptional regulator, proline utilization regulon repressor / proline dehydrogenase / delta 1-pyrroline-5-carboxylate dehydrogenase: putA.

[Pentose phosphate pathway (Pentose phosphate cycle) (module M00004, partly present)]
1. beta-D-Glucose 6-phosphate <=> D-Glucono-1,5-lactone 6-phosphate. Reaction R02736 (zwf1, zwf2, zwf3), as in step 1 of module M00008. Alternatively: beta-D-Glucose 6-phosphate + NAD+ <=> D-Glucono-1,5-lactone 6-phosphate + NADH + H+ (R10907, EC 1.1.1.363). Catalysed by glucose-6-phosphate 1-dehydrogenase: zwf1, zwf2, zwf3.
2. D-Glucono-1,5-lactone 6-phosphate <=> 6-Phospho-D-gluconate. Reaction R02035 (pgl), as in step 2 of module M00008.
3. 6-Phospho-D-gluconate <=> D-Ribulose 5-phosphate. Reaction R01528 or R10221. No gene is listed for this step.
4. D-Ribulose 5-phosphate <=> D-Xylulose 5-phosphate. Reaction R01529 (rpe, cbbE2, cbbEp), as in step 13 of module M00165.
5. From the product of step 3: D-Ribulose 5-phosphate <=> D-Ribose 5-phosphate. Reaction R01056 (rpiA), as in step 12 of module M00165.
6. D-Ribose 5-phosphate + D-Xylulose 5-phosphate <=> Sedoheptulose 7-phosphate + D-Glyceraldehyde 3-phosphate. Reaction R01641 (tktA, cbbT2, cbbTp), as in step 11 of module M00165.
7. Sedoheptulose 7-phosphate + D-Glyceraldehyde 3-phosphate <=> D-Erythrose 4-phosphate + D-Fructose 6-phosphate. Reaction R08575 (tal), as in step 9 of module M00165.
8. D-Erythrose 4-phosphate + D-Xylulose 5-phosphate <=> D-Fructose 6-phosphate + D-Glyceraldehyde 3-phosphate. Reaction R01067 (tktA, cbbT2, cbbTp), as in step 7 of module M00165.
9. D-Fructose 6-phosphate <=> alpha-D-Glucose 6-phosphate. alpha-D-Glucose 6-phosphate <=> D-Fructose 6-phosphate (R13199, EC 5.3.1.9). Catalysed by glucose-6-phosphate isomerase: pgi1 (H16_A1502), pgi2 (H16_B1502).
10. alpha-D-Glucose 6-phosphate <=> beta-D-Glucose 6-phosphate (R02739, EC 5.3.1.9). Catalysed by glucose-6-phosphate isomerase: pgi1, pgi2.

[Reductive citrate cycle (Arnon-Buchanan cycle) (module M00173, partly present)]
1. Acetyl-CoA <=> Pyruvate. Reaction R01196 or R10866. No gene is listed for this step.
2. Pyruvate <=> Phosphoenolpyruvate. ATP + Pyruvate + H2O <=> AMP + Phosphoenolpyruvate + Orthophosphate (R00199, EC 2.7.9.2). Catalysed by pyruvate, water dikinase: ppsA (H16_A2038).
3. Phosphoenolpyruvate <=> Oxaloacetate. Orthophosphate + Oxaloacetate <=> H2O + Phosphoenolpyruvate + CO2 (R00345, EC 4.1.1.31). Catalysed by phosphoenolpyruvate carboxylase: ppc (H16_A2921).
* Alternative to steps 2-3: Pyruvate <=> Oxaloacetate. ATP + Pyruvate + HCO3- <=> ADP + Orthophosphate + Oxaloacetate (R00344, EC 6.4.1.1). Catalysed by pyruvate carboxylase: pyc (H16_A1251).
4. Oxaloacetate <=> (S)-Malate. Reaction R00342 (mdh1), as in step 10 of module M00009.
5. (S)-Malate <=> Fumarate. Reaction R01082 (fumA, fumC), as in step 9 of module M00009.
6. Fumarate <=> Succinate. Reaction R02164 (sdhA, sdhB, sdhC, sdhD), as in step 8 of module M00009.
7. Succinate <=> Succinyl-CoA. Reaction R00405 (sucD, sucC), as in step 7 of module M00009.
8. Succinyl-CoA <=> 2-Oxoglutarate. Reaction R01197. No gene is listed for this step.
9. 2-Oxoglutarate <=> Isocitrate. Reaction R00267 (icd1, icd2), as in step 3 of module M00009.
10. Isocitrate <=> cis-Aconitate. Reaction R01900 (acnA, acnB), as in step 2 of module M00009.
11. cis-Aconitate <=> Citrate. Reaction R01325 (acnA, acnB), as in step 2 of module M00009.
12. Citrate <=> (3S)-Citryl-CoA. Reaction R01322. No gene is listed for this step.
13. (3S)-Citryl-CoA <=> Oxaloacetate + Acetyl-CoA. Reaction R00354. No gene is listed for this step.

[Photorespiration (module M00532, partly present)]
1. D-Ribulose 1,5-bisphosphate <=> 2-Phosphoglycolate + 3-Phospho-D-glycerate. D-Ribulose 1,5-bisphosphate + Oxygen <=> 3-Phospho-D-glycerate + 2-Phosphoglycolate (R03140, EC 4.1.1.39). Catalysed by ribulose-bisphosphate carboxylase large chain: cbbL2, cbbLp; ribulose-bisphosphate carboxylase small chain: cbbS2, cbbSp.
2. 2-Phosphoglycolate <=> Glycolate. 2-Phosphoglycolate + H2O <=> Glycolate + Orthophosphate (R01334, EC 3.1.3.18). Catalysed by phosphoglycolate phosphatase: h16_A2577 (H16_A2577), gph (H16_A3318), cbbZ2 (H16_B1387), cbbZp (PHG419).
3. Glycolate + Oxygen <=> Glyoxylate + Hydrogen peroxide (R00475, EC 1.1.3.15). Catalysed by glycolate dehydrogenase FAD-linked subunit: glcD1 (H16_A3094); glycolate dehydrogenase FAD-binding subunit: glcE (H16_A3096); glycolate dehydrogenase iron-sulfur subunit: glcF (H16_A3097).
4. Hydrogen peroxide => Oxygen. 2 Hydrogen peroxide <=> Oxygen + 2 H2O (R00009, EC 1.11.1.6). Catalysed by catalase: katE1 (H16_A3109), katE2 (H16_B1428).
5. From the product of step 3: Glyoxylate + L-Glutamate <=> 2-Oxoglutarate + Glycine. Glycine + 2-Oxoglutarate <=> Glyoxylate + L-Glutamate (R00372, EC 2.6.1.44, 2.6.1.-). Catalysed by alanine-glyoxylate transaminase / serine-glyoxylate transaminase / serine-pyruvate transaminase: h16_B1170 (H16_B1170); 2-aminoadipate transaminase: h16_A1647 (H16_A1647), h16_A2662 (H16_A2662).
* Alternative to step 5: Glyoxylate <=> Glycine. L-Alanine + Glyoxylate <=> Pyruvate + Glycine (R00369, EC 2.6.1.44, 2.6.1.-). Catalysed by alanine-glyoxylate transaminase / serine-glyoxylate transaminase / serine-pyruvate transaminase: h16_B1170; 2-aminoadipate transaminase: h16_A1647, h16_A2662.
6. Glycine <=> L-Serine. 5,10-Methylenetetrahydrofolate + Glycine + H2O <=> Tetrahydrofolate + L-Serine (R00945, EC 2.1.2.1). Catalysed by glycine hydroxymethyltransferase: glyA (H16_A2834).
7. L-Serine + Glyoxylate <=> Hydroxypyruvate + Glycine (R00588, EC 2.6.1.45). Catalysed by alanine-glyoxylate transaminase / serine-glyoxylate transaminase / serine-pyruvate transaminase: h16_B1170.
8. Hydroxypyruvate <=> D-Glycerate. D-Glycerate + NAD+ <=> Hydroxypyruvate + NADH + H+ (R01388, EC 1.1.1.29, 1.1.1.81). Catalysed by glycerate dehydrogenase: hprA (H16_B0611); glyoxylate/hydroxypyruvate/2-ketogluconate reductase: h16_A2586 (H16_A2586); glyoxylate/hydroxypyruvate reductase: h16_A0185 (H16_A0185), serA3 (H16_B0466), serA5 (H16_B0841). Alternatively: D-Glycerate + NADP+ <=> Hydroxypyruvate + NADPH + H+ (R01392, EC 1.1.1.79, 1.1.1.81). Catalysed by glyoxylate/hydroxypyruvate/2-ketogluconate reductase: h16_A2586; glyoxylate/hydroxypyruvate reductase: h16_A0185, serA3, serA5.
9. D-Glycerate <=> 3-Phospho-D-glycerate. Reaction R01514. No gene is listed for this step.
10. From the product of step 7: Glycine <=> Ammonia. Reaction R01221 (gcvP, pdhL, odhL, h16_B1098, gcvT1, gcvH), as in step 4 of module M00621.

[KDO2-lipid A biosynthesis, Raetz pathway, LpxL-LpxM type (module M00060, partly present)]
1. UDP-N-acetyl-alpha-D-glucosamine <=> UDP-3-O-(3-hydroxytetradecanoyl)-N-acetylglucosamine. (3R)-3-Hydroxytetradecanoyl-[acyl-carrier protein] + UDP-N-acetyl-alpha-D-glucosamine <=> Acyl-carrier protein + UDP-3-O-(3-hydroxytetradecanoyl)-N-acetylglucosamine (R04567, EC 2.3.1.129). Catalysed by UDP-N-acetylglucosamine acyltransferase: lpxA (H16_A2043).
2. UDP-3-O-(3-hydroxytetradecanoyl)-N-acetylglucosamine <=> UDP-3-O-(3-hydroxytetradecanoyl)-D-glucosamine. UDP-3-O-(3-hydroxytetradecanoyl)-N-acetylglucosamine + H2O <=> UDP-3-O-(3-hydroxytetradecanoyl)-D-glucosamine + Acetate (R04587, EC 3.5.1.108). Catalysed by UDP-3-O-[3-hydroxymyristoyl] N-acetylglucosamine deacetylase: lpxC (H16_A3266).
3. UDP-3-O-(3-hydroxytetradecanoyl)-D-glucosamine <=> UDP-2,3-bis(3-hydroxytetradecanoyl)glucosamine. UDP-3-O-(3-hydroxytetradecanoyl)-D-glucosamine + (3R)-3-Hydroxytetradecanoyl-[acyl-carrier protein] <=> UDP-2,3-bis(3-hydroxytetradecanoyl)glucosamine + Acyl-carrier protein (R04550, EC 2.3.1.191). Catalysed by UDP-3-O-[3-hydroxymyristoyl] glucosamine N-acyltransferase: lpxD (H16_A2045).
4. UDP-2,3-bis(3-hydroxytetradecanoyl)glucosamine <=> Lipid X. UDP-2,3-bis(3-hydroxytetradecanoyl)glucosamine + H2O <=> UMP + Lipid X (R04549, EC 3.6.1.54). Catalysed by UDP-2,3-diacylglucosamine hydrolase: h16_A1217 (H16_A1217).
5. UDP-2,3-bis(3-hydroxytetradecanoyl)glucosamine + Lipid X <=> Lipid A disaccharide. UDP-2,3-bis(3-hydroxytetradecanoyl)glucosamine + Lipid X <=> UDP + Lipid A disaccharide (R04606, EC 2.4.1.182). Catalysed by lipid-A-disaccharide synthase: lpxB (H16_A2042).
6. Lipid A disaccharide <=> 2,3,2'3'-Tetrakis(3-hydroxytetradecanoyl)-D-glucosaminyl-1,6-beta-D-glucosamine 1,4'-bisphosphate. ATP + Lipid A disaccharide <=> ADP + 2,3,2'3'-Tetrakis(3-hydroxytetradecanoyl)-D-glucosaminyl-1,6-beta-D-glucosamine 1,4'-bisphosphate (R04657, EC 2.7.1.130). Catalysed by tetraacyldisaccharide 4'-kinase: lpxK (H16_A0606).
7. 2,3,2'3'-Tetrakis(3-hydroxytetradecanoyl)-D-glucosaminyl-1,6-beta-D-glucosamine 1,4'-bisphosphate <=> 3-Deoxy-D-manno-octulosonyl-lipid IV(A). 2,3,2'3'-Tetrakis(3-hydroxytetradecanoyl)-D-glucosaminyl-1,6-beta-D-glucosamine 1,4'-bisphosphate + CMP-3-deoxy-D-manno-octulosonate <=> 3-Deoxy-D-manno-octulosonyl-lipid IV(A) + CMP (R04658, EC 2.4.99.12). Catalysed by 3-deoxy-D-manno-octulosonic-acid transferase: kdtA (H16_A2883).
8. 3-Deoxy-D-manno-octulosonyl-lipid IV(A) <=> KDO2-lipid IVA. 3-Deoxy-D-manno-octulosonyl-lipid IV(A) + CMP-3-deoxy-D-manno-octulosonate <=> KDO2-lipid IVA + CMP (R05074, EC 2.4.99.13). Catalysed by 3-deoxy-D-manno-octulosonic-acid transferase: kdtA.
9. KDO2-lipid IVA <=> Lauroyl-KDO2-lipid IV(A). Dodecanoyl-[acyl-carrier protein] + KDO2-lipid IVA <=> Lauroyl-KDO2-lipid IV(A) + Acyl-carrier protein (R05146, EC 2.3.1.241). Catalysed by Kdo2-lipid IVA lauroyltransferase/acyltransferase: h16_A0228 (H16_A0228), h16_A0229 (H16_A0229), h16_B0917 (H16_B0917).
10. Lauroyl-KDO2-lipid IV(A) <=> KDO2-lipid A. Reaction R05075. No gene is listed for this step.

[Methionine biosynthesis, aspartate => homoserine => methionine (module M00017, partly present)]
1. L-Aspartate <=> 4-Phospho-L-aspartate. Reaction R00480 (lysC), as in step 1 of module M00016.
2. 4-Phospho-L-aspartate <=> L-Aspartate 4-semialdehyde. Reaction R02291 (asd), as in step 2 of module M00016.
3. L-Aspartate 4-semialdehyde <=> L-Homoserine. Reaction R01773 (thrA), as in step 3 of module M00018. Alternatively: Reaction R01775 (thrA), as in step 3 of module M00018.
4. L-Homoserine <=> O-Succinyl-L-homoserine. Succinyl-CoA + L-Homoserine <=> CoA + O-Succinyl-L-homoserine (R01777, EC 2.3.1.46). Catalysed by homoserine O-acetyltransferase/O-succinyltransferase: metX (H16_A0211).
5. O-Succinyl-L-homoserine <=> L-Cystathionine. Reaction R03260. No gene is listed for this step.
6. From the product of step 3: L-Homoserine <=> O-Phospho-L-homoserine. Reaction R01771 (thrB), as in step 4 of module M00018.
7. O-Phospho-L-homoserine <=> L-Cystathionine. Reaction R13363. No gene is listed for this step.
8. L-Cystathionine <=> L-Homocysteine. L-Cystathionine + H2O <=> L-Homocysteine + Ammonia + Pyruvate (R01286, EC 4.4.1.13). Catalysed by cysteine-S-conjugate beta-lyase: metC (H16_A1447).
9. L-Homocysteine <=> L-Methionine. 5-Methyltetrahydrofolate + L-Homocysteine <=> Tetrahydrofolate + L-Methionine (R00946, EC 2.1.1.13). Catalysed by 5-methyltetrahydrofolate--homocysteine methyltransferase: bhmT (H16_A0150), metH (H16_A0151). Alternatively: 5-Methyltetrahydropteroyltri-L-glutamate + L-Homocysteine <=> Tetrahydropteroyltri-L-glutamate + L-Methionine (R04405, EC 2.1.1.14). Catalysed by 5-methyltetrahydropteroyltriglutamate--homocysteine methyltransferase: metE (H16_B1581).

[Pimeloyl-ACP biosynthesis, BioC-BioH pathway, malonyl-ACP => pimeloyl-ACP (module M00572, partly present)]
1. Malonyl-[acyl-carrier protein] <=> Malonyl-[acp] methyl ester. S-Adenosyl-L-methionine + Malonyl-[acyl-carrier protein] <=> S-Adenosyl-L-homocysteine + Malonyl-[acp] methyl ester (R09543, EC 2.1.1.197). Catalysed by malonyl-CoA O-methyltransferase: h16_A0340 (H16_A0340).
